2702.166 (emmamglass/Gardnerella_Pangenome): Purine metabolism
Organism: Gardnerella vaginalis
67 reactions and 76 genes.
The model file names no subsystems; reactions are grouped by the subsystem or pathway that their identifiers have in BiGG, VMH, KEGG or MetaCyc, so a group may be only a fragment of its pathway.
Gene identifiers with a prefix, such as pas:Pars_2202, appear to be sequence matches in KEGG and can belong to other species.

1. P1,P4-Bis(5'-nucleosyl)-tetraphosphate nucleotidohydrolase, EC 3.6.1.17
   XppppX + H2O => XMP + XTP + H+  (cytosol)
   Genes: pas:Pars_2202

2. Xanthosine 5'-Phosphate Phosphohydrolase, EC 3.1.3.5
   H2O + XMP => Phosphate + Xanthosine  (cytosol)
   Genes: bih:BIP78_1623

3. RXN0-363, EC 3.2.2.1, 3.2.2.8
   Xanthosine + H2O <=> D-Ribose + XAN  (cytosol)
   Genes: gvh:HMPREF9231_1032 or gvg:HMPREF0421_21146 or gva:HMPREF0424_0577 or gva:HMPREF0424_1044

4. Xmp:Pyrophosphate Phosphoribosyltransferase, EC 2.4.2.22, 2.4.2.8
   PRPP + XAN => PPi + H+ + XMP  (cytosol)
   Genes: gvh:HMPREF9231_0433 or gvg:HMPREF0421_20441

5. Gmp Synthetase, EC 6.3.4.1, 6.3.5.2
   ATP + NH3 + XMP => PPi + AMP + 3 H+ + GMP  (cytosol)
   Genes: gvh:HMPREF9231_0973

6. 5'-AMP nucleotidase, EC 3.1.3.5
   H2O + GMP <=> Phosphate + Guanosine  (cytosol)
   Genes: bih:BIP78_1623

7. Guanosine ribohydrolase, EC 3.2.2.1
   Guanosine + H2O <=> Guanine + beta-D-Ribofuranose  (cytosol)
   Genes: gvh:HMPREF9231_1032 or gvg:HMPREF0421_21146 or gva:HMPREF0424_0577 or gva:HMPREF0424_1044

8. Diphosphate 5-Phospho-Alpha-D-Ribosyltransferase, EC 2.4.2.22, 2.4.2.7, 2.4.2.8
   Guanine + PRPP => PPi + H+ + GMP  (cytosol)
   Genes: gvh:HMPREF9231_0433 or gvg:HMPREF0421_20854 or gvg:HMPREF0421_20441 or syf:Synpcc7942_2454 or psl:Psta_3613

9. Guanylate Kinase, EC 2.7.4.8
   ATP + H+ + GMP <=> ADP + GDP  (cytosol)
   Genes: gvg:HMPREF0421_20760

10. Inosinase, EC 3.2.2.1, 3.2.2.2
   Inosine + H2O <=> HYXN + beta-D-Ribofuranose  (cytosol)
   Genes: gvh:HMPREF9231_1032 or gvg:HMPREF0421_21146 or gva:HMPREF0424_0577 or gva:HMPREF0424_1044

11. Hypoxanthine Phosphoribosyltransferase, EC 2.4.2.8
   PRPP + HYXN => PPi + H+ + IMP  (cytosol)
   Genes: gvg:HMPREF0421_20441

12. ADENYLOSUCCINATE-SYNTHASE-RXN, EC 6.3.4.4
   L-Aspartate + IMP + GTP => Adenylosuccinate + Phosphate + GDP + 2 H+  (cytosol)
   Genes: gvh:HMPREF9231_1337

13. 6-N-(1,2-dicarboxyethyl)AMP AMP-lyase, EC 4.3.2.2
   Adenylosuccinate <=> AMP + Fumarate  (cytosol)
   Genes: gvh:HMPREF9231_0908

14. 6-N-(1,2-Dicarboxyethyl)Amp Amp-Lyase, EC 4.3.2.2
   SAICAR <=> Fumarate + AICAR  (cytosol)
   Genes: gvh:HMPREF9231_0908

15. 10-Formyltetrahydrofolate:5'-phosphoribosyl-5-amino-4-, EC 2.1.2.3
   10-Formyltetrahydrofolate + AICAR <=> FAICAR + Tetrahydrofolate  (cytosol)
   Genes: gvh:HMPREF9231_0718

16. Phosphoribosylglycinamide Formyltransferase, EC 2.1.2.2
   10-Formyltetrahydrofolate + GAR <=> H+ + Tetrahydrofolate + N-Formyl-GAR  (cytosol)
   Genes: gvg:HMPREF0421_20872

17. Phosphoribosylformylglycinamidine Synthase, EC 6.3.5.3
   H2O + ATP + L-Glutamine + N-Formyl-GAR => ADP + Phosphate + L-Glutamate + H+ + 5'-Phosphoribosylformylglycinamidine  (cytosol)
   Genes: gvh:HMPREF9231_0694

18. Phosphoribosylformylglycinamidine Cyclo-Ligase, EC 6.3.3.1
   5'-Phosphoribosylformylglycinamidine + ATP <=> ADP + Phosphate + H+ + AIR  (cytosol)
   Genes: clt:CM240_2724 or gva:HMPREF0424_1033 or erm:EYR00_11420

19. 5-Amino-1-(5-Phospho-D-Ribosyl)Imidazole:Carbon-Dioxide Ligase (Adp-Forming), EC 6.3.4.18
   H2CO3 + AIR + ATP => 5-phosphoribosyl-5-carboxyaminoimidazole + ADP + Phosphate + 2 H+  (cytosol)
   Genes: gva:HMPREF0424_1039 or gvg:HMPREF0421_20882

20. IMP 1,2-hydrolase (decyclizing), EC 2.1.2.3, 3.5.4.10
   FAICAR => H2O + IMP  (cytosol)
   Genes: gvh:HMPREF9231_0718

21. 5'-AMP nucleotidase, EC 3.1.3.5, 3.1.3.99
   H2O + IMP <=> Phosphate + Inosine  (cytosol)
   Genes: bih:BIP78_1623

22. IMP dehydrogenase, EC 1.1.1.205
   H2O + NAD + IMP <=> NADH + H+ + XMP  (cytosol)
   Genes: gvh:HMPREF9231_0768 or gvg:HMPREF0421_20943

23. GMP synthase, EC 6.3.5.2
   H2O + ATP + L-Glutamine + XMP => PPi + AMP + L-Glutamate + 3 H+ + GMP  (cytosol)
   Genes: gvh:HMPREF9231_0973

24. N-Ribosyladenine Ribohydrolase, EC 3.2.2.1, 3.2.2.7
   Adenosine + H2O <=> Adenine + beta-D-Ribofuranose  (cytosol)
   Genes: gvh:HMPREF9231_1032 or gvg:HMPREF0421_21146 or gva:HMPREF0424_0577 or gva:HMPREF0424_1044

25. Amp Phosphoribohydrolase, EC 3.2.2.4
   H2O + AMP <=> alpha-D-Ribose 5-phosphate + Adenine  (cytosol)
   Genes: prag:EKN56_03970

26. ADENPRIBOSYLTRAN-RXN, EC 2.4.2.7, 2.4.2.8
   PRPP + Adenine => PPi + AMP + H+  (cytosol)
   Genes: gvg:HMPREF0421_20854 or gvg:HMPREF0421_20441 or syf:Synpcc7942_2454 or psl:Psta_3613

27. XTP pyrophosphohydrolase, EC 3.6.1.-, 3.6.1.19, 3.6.1.66
   XTP + H2O => PPi + 2 H+ + XMP  (cytosol)
   Genes: cst:CLOST_0588 or gvh:HMPREF9231_1158

28. Bis(5'-Nucleosyl)-Tetraphosphatase (Asymmetrical), EC 3.6.1.17
   GppppG + H2O => GTP + GMP + H+  (cytosol)
   Genes: pas:Pars_2202

29. Deoxyadenosine 5'-Triphosphate:Dna Deoxynucleotidyltransferase (Dna-Directed), EC 2.7.7.7
   PPi => dATP  (cytosol)
   Genes: gvg:HMPREF0421_20779 or gvg:HMPREF0421_20044 or brm:Bmur_2247 or stek:AXG53_12625 or gvh:HMPREF9231_0826 or gvg:HMPREF0421_21184 or gvh:HMPREF9231_0002 or gvg:HMPREF0421_20519 or gvh:HMPREF9231_1326 or gvh:HMPREF9231_0991 or sphd:HY78_02190 or hho:HydHO_0530 or gvg:HMPREF0421_20270 or sti:Sthe_0940

30. dATP:pyruvate 2-O-phosphotransferase, EC 2.7.1.40
   Phosphoenolpyruvate + H+ + dADP <=> Pyruvate + dATP  (cytosol)
   Genes: gvh:HMPREF9231_0596

31. GTP:pyruvate 2-O-phosphotransferase, EC 2.7.1.40
   GDP + Phosphoenolpyruvate + H+ <=> Pyruvate + GTP  (cytosol)
   Genes: gvh:HMPREF9231_0596

32. dATP:pyruvate O2-phosphotransferase, EC 2.7.1.40
   Phosphoenolpyruvate + H+ + dGDP <=> Pyruvate + dGTP  (cytosol)
   Genes: gvh:HMPREF9231_0596

33. dGTP triphosphohydrolase, EC 3.1.5.1
   H2O + dGTP <=> Deoxyguanosine + Triphosphate + H+  (cytosol)
   Genes: gvg:HMPREF0421_20910

34. 2'-Deoxyguanosine 5'-triphosphate diphosphohydrolase, EC 3.6.1.-, 3.6.1.19
   H2O + dGTP => PPi + 2 H+ + dGMP  (cytosol)
   Genes: cst:CLOST_0588 or gvh:HMPREF9231_1158

35. 2'-Deoxyguanosine 5'-monophosphate phosphohydrolase, EC 3.1.3.5
   dGMP + H2O => Phosphate + Deoxyguanosine  (cytosol)
   Genes: bih:BIP78_1623

36. Dgmp Phosphotransferase, EC 2.7.4.12, 2.7.4.8
   ATP + H+ + dGMP <=> ADP + dGDP  (cytosol)
   Genes: gvg:HMPREF0421_20760

37. 2'-Deoxyguanosine 5'-diphosphate:oxidized-thioredoxin, EC 1.17.4.1
   GDP + trdrd <=> dGDP + H2O + trdox  (cytosol)
   Genes: jpo:G7058_09485 or mev:Metev_0772 or gva:HMPREF0424_0176 or gva:HMPREF0424_0177

38. 2'-Deoxyadenosine 5'-diphosphate:oxidized-thioredoxin, EC 1.17.4.1
   ADP + trdrd <=> dADP + H2O + trdox  (cytosol)
   Genes: jpo:G7058_09485 or mev:Metev_0772 or gva:HMPREF0424_0176 or gva:HMPREF0424_0177

39. Atp:Damp Phosphotransferase, EC 2.7.4.11, 2.7.4.3
   ATP + H+ + dAMP <=> ADP + dADP  (cytosol)
   Genes: gvg:HMPREF0421_21262

40. Deoxyguanosine 5'-Triphosphate:Dna Deoxynucleotidyltransferase (Dna-Directed), EC 2.7.7.7
   PPi => dGTP  (cytosol)
   Genes: gvg:HMPREF0421_20779 or gvg:HMPREF0421_20044 or brm:Bmur_2247 or stek:AXG53_12625 or gvh:HMPREF9231_0826 or gvg:HMPREF0421_21184 or gvh:HMPREF9231_0002 or gvg:HMPREF0421_20519 or gvh:HMPREF9231_1326 or gvh:HMPREF9231_0991 or sphd:HY78_02190 or hho:HydHO_0530 or gvg:HMPREF0421_20270 or sti:Sthe_0940

41. Gtp Diphosphokinase, EC 2.7.6.5
   ATP + GTP <=> Guanosine 5'-triphosphate,3'-diphosphate + AMP + 2 H+  (cytosol)
   Genes: gvg:HMPREF0421_21112 or gvh:HMPREF9231_0928

42. Guanosine-5'-Triphosphate,3'-Diphosphate Pyrophosphatase, EC 3.6.1.11, 3.6.1.40
   H2O + Guanosine 5'-triphosphate,3'-diphosphate => Guanosine 3',5'-bis(diphosphate) + Phosphate + H+  (cytosol)
   Genes: gvg:HMPREF0421_20721

43. Guanosine-3',5'-bis(diphosphate) 3'-pyrophosphohydrolase, EC 3.1.7.2
   H2O + Guanosine 3',5'-bis(diphosphate) => PPi + GDP  (cytosol)
   Genes: gvh:HMPREF9231_0928

44. 5-carboxyamino-1-(5-phospho-D-ribosyl)imidazole carboxymutase, EC 5.4.99.18
   5'-Phosphoribosyl-4-carboxy-5-aminoimidazole => H+ + 5-phosphoribosyl-5-carboxyaminoimidazole  (cytosol)
   Genes: gvg:HMPREF0421_20883

45. Sulfate Adenylyltransferase, EC 2.7.7.4
   APS + PPi => Sulfate + ATP  (cytosol)
   Genes: rpe:RPE_1761 or abq:ABAZ39_06030 or azt:TSH58p_03810 or pmob:HG718_01310 or rpd:RPD_1153 or gak:X907_0578

46. Adenylylsulfate Kinase, EC 2.7.1.25
   ATP + APS <=> 3-phosphoadenylylsulfate + ADP + H+  (cytosol)
   Genes: rpe:RPE_1761 or abq:ABAZ39_06030 or azt:TSH58p_03810 or pmob:HG718_01310 or rpd:RPD_1153 or gak:X907_0578

47. 5'-Nucleotidase, EC 3.1.3.5
   H2O + AMP => Phosphate + Adenosine  (cytosol)
   Genes: bih:BIP78_1623

48. 2'-Deoxyadenosine 5'-monophosphate phosphohydrolase, EC 3.1.3.5
   dAMP + H2O => Deoxyadenosine + Phosphate  (cytosol)
   Genes: bih:BIP78_1623

49. 2'-Deoxyinosine-5'-triphosphate pyrophosphohydrolase, EC 3.6.1.-, 3.6.1.19
   dITP + H2O => dIMP + PPi + 2 H+  (cytosol)
   Genes: cst:CLOST_0588 or gvh:HMPREF9231_1158

50. GTP diphosphohydrolase (diphosphate-forming), EC 3.6.1.19, 3.6.1.8
   H2O + GTP => PPi + 2 H+ + GMP  (cytosol)
   Genes: cst:CLOST_0588 or gvh:HMPREF9231_1158

51. Inosine 5'-triphosphate pyrophosphohydrolase, EC 3.6.1.-, 3.6.1.19, 3.6.1.8
   ITP + H2O => PPi + 2 H+ + IMP  (cytosol)
   Genes: cst:CLOST_0588 or gvh:HMPREF9231_1158

52. Adenylate Cyclase, Nucleus, EC 4.6.1.1
   ATP => cAMP + PPi + H+  (cytosol)
   Genes: aba:Acid345_2395 or arp:NIES39_A07050 or lfs:HFV01_24045 or ter:Tery_3412

53. Guanylate Cyclase, Nucleus, EC 4.6.1.1, 4.6.1.2
   GTP => cGMP + PPi + H+  (cytosol)
   Genes: aba:Acid345_2395 or arp:NIES39_A07050 or lfs:HFV01_24045 or ter:Tery_3412

54. 1-(5'-Phosphoribosyl)-5-Amino-4-Imidazolecarboxamide:Pyrophosphate Phosphoribosyltransferase, EC 2.4.2.7
   5-Amino-4-imidazolecarboxyamide + PRPP => AICAR + PPi + H+  (cytosol)
   Genes: gvg:HMPREF0421_20854 or syf:Synpcc7942_2454 or psl:Psta_3613

55. 3.6.4.9-RXN, EC 3.6.1.15, 3.6.1.3, 3.6.1.5
   H2O + ATP => ADP + Phosphate + H+  (cytosol)
   Genes: cmq:B840_02390 or cki:Calkr_2296 or ssm:Spirs_3273

56. AMP polynucleotidylexotransferase, EC 2.7.7.19, 2.7.7.48, 2.7.7.6
   PPi => ATP  (cytosol)
   Genes: gvg:HMPREF0421_21258 or gvg:HMPREF0421_21209 or gvh:HMPREF9231_0803 or gvg:HMPREF0421_21208

57. Gtp:Rna Guanylyltransferase (Dna-Directed), EC 2.7.7.48, 2.7.7.6
   PPi => GTP  (cytosol)
   Genes: gvg:HMPREF0421_21258 or gvg:HMPREF0421_21209 or gvh:HMPREF9231_0803 or gvg:HMPREF0421_21208

58. APS:ATP adenylyltransferase, EC 2.7.7.53
   ATP + APS => Sulfate + H+ + AppppA  (cytosol)
   Genes: sta:STHERM_c10710

59. P1,P4-Bis(5'-Adenosyl)-Tetraphosphate Adenylohydrolase, EC 3.6.1.17, 3.6.1.61
   H2O + AppppA <=> ATP + AMP + H+  (cytosol)
   Genes: pas:Pars_2202

60. ADP:ATP adenylyltransferase, EC 2.7.7.53
   ATP + ADP => Phosphate + H+ + AppppA  (cytosol)
   Genes: sta:STHERM_c10710

61. Polyribonucleotide:Phosphate Guanylyltransferase, EC 2.7.7.8
   Phosphate => GDP  (cytosol)
   Genes: gvg:HMPREF0421_20335

62. Polyribonucleotide:Phosphate Adenylyltransferase, EC 2.7.7.8
   Phosphate => ADP  (cytosol)
   Genes: gvg:HMPREF0421_20335

63. Glutamine Ribosylpyrophosphate 5-Phosphate Amidotransferase, EC 2.4.2.14
   H2O + L-Glutamine + PRPP => 5-Phosphoribosylamine + PPi + L-Glutamate + H+  (cytosol)
   Genes: gvg:HMPREF0421_20875

64. Phosphoribosylglycinamide Synthetase, EC 6.3.4.13
   ATP + Glycine + 5-Phosphoribosylamine => ADP + Phosphate + H+ + GAR  (cytosol)
   Genes: gvg:HMPREF0421_20877

65. Adp-Ribose Pyrophosphatase, EC 3.6.1.-, 3.6.1.13, 3.6.1.21
   ADPribose + H2O => AMP + 2 H+ + ribose-5-phosphate  (cytosol)
   Genes: blk:BLNIAS_00109

66. Phosphoribosylaminoimidazole-Succinocarboxamide Synthetase, EC 6.3.2.6
   ATP + L-Aspartate + 5'-Phosphoribosyl-4-carboxy-5-aminoimidazole => ADP + Phosphate + 2 H+ + SAICAR  (cytosol)
   Genes: gvh:HMPREF9231_0695

67. Adenylokinase, EC 2.7.4.3
   ATP + AMP + H+ <=> 2 ADP  (cytosol)
   Genes: gvg:HMPREF0421_21262

Genes: pas:Pars_2202, gvg:HMPREF0421_20779, gvg:HMPREF0421_20044, brm:Bmur_2247, stek:AXG53_12625, gvh:HMPREF9231_0826, gvg:HMPREF0421_21184, gvh:HMPREF9231_0002, gvg:HMPREF0421_20519, gvh:HMPREF9231_1326, gvh:HMPREF9231_0991, sphd:HY78_02190, hho:HydHO_0530, gvg:HMPREF0421_20270, sti:Sthe_0940, gva:HMPREF0424_1039, gvg:HMPREF0421_20882, gvg:HMPREF0421_21112, gvh:HMPREF9231_0928, gvh:HMPREF9231_0433, gvg:HMPREF0421_20441, gvg:HMPREF0421_20854, syf:Synpcc7942_2454, psl:Psta_3613, jpo:G7058_09485, mev:Metev_0772, gva:HMPREF0424_0176, gva:HMPREF0424_0177, clt:CM240_2724, gva:HMPREF0424_1033, erm:EYR00_11420, gvh:HMPREF9231_1337, gvh:HMPREF9231_1032, gvg:HMPREF0421_21146, gva:HMPREF0424_0577, gva:HMPREF0424_1044, gvg:HMPREF0421_20872, gvg:HMPREF0421_20883, rpe:RPE_1761, abq:ABAZ39_06030, azt:TSH58p_03810, pmob:HG718_01310, rpd:RPD_1153, gak:X907_0578, gvg:HMPREF0421_20721, prag:EKN56_03970, gvg:HMPREF0421_20910, bih:BIP78_1623, cst:CLOST_0588, gvh:HMPREF9231_1158, aba:Acid345_2395, arp:NIES39_A07050, lfs:HFV01_24045, ter:Tery_3412, cmq:B840_02390, cki:Calkr_2296, ssm:Spirs_3273, gvh:HMPREF9231_0908, gvg:HMPREF0421_21258, gvg:HMPREF0421_21209, gvh:HMPREF9231_0803, gvg:HMPREF0421_21208, gvh:HMPREF9231_0973, sta:STHERM_c10710, gvg:HMPREF0421_20760, gvg:HMPREF0421_20335, gvh:HMPREF9231_0694, gvh:HMPREF9231_0768, gvg:HMPREF0421_20943, gvh:HMPREF9231_0596, gvg:HMPREF0421_20875, gvg:HMPREF0421_20877, gvh:HMPREF9231_0718, blk:BLNIAS_00109, gvh:HMPREF9231_0695, gvg:HMPREF0421_21262